One subsystem of HS (PaulineGHG/aucomana), a genome-scale metabolic model of an organism or community that the file does not name: 16 reactions and 53 genes.

1. propionate kinase
   ATP + acetate ⇌ ADP + acetyl phosphate  (cytosol)
   Genes: (CP000802_1_3302) or (CP000802_1_2435) or (CP000802_1_1935)

2. phosphate acetyltransferase
   phosphate + acetyl-CoA ⇌ acetyl phosphate + CoA  (cytosol)
   Genes: (CP000802_1_2576) or (CP000802_1_2436) or (CP000802_1_2581) or (CP000802_1_2680)

3. S-(hydroxymethyl)glutathione dehydrogenase/class III alcohol dehydrogenase
   ethanol + NAD+ ⇌ acetaldehyde + NADH + H+  (cytosol)
   Genes: (CP000802_1_2935) or (CP000802_1_4107) or (CP000802_1_0390) or (CP000802_1_3445) or (CP000802_1_1343) or (CP000802_1_1556) or (CP000802_1_2571) or (CP000802_1_3797) or (CP000802_1_0421) or (CP000802_1_0650)

4. acetaldehyde dehydrogenase
   acetaldehyde + CoA + NAD+ ⇌ acetyl-CoA + NADH + H+  (cytosol)
   Genes: (CP000802_1_2573) or (CP000802_1_1343) or (CP000802_1_0415)

5. citrate (Si)-synthase
   acetyl-CoA + H2O + oxaloacetate → citrate + CoA + H+  (cytosol)
   Genes: (CP000802_1_0398) or (CP000802_1_0766)

6. aconitate hydratase 1
   citrate ⇌ cis-aconitate + H2O  (cytosol)
   Genes: (CP000802_1_0122) or (CP000802_1_1380) or (CP000802_1_0822)

7. cis-aconitate hydratase
   cis-aconitate + H2O ⇌ D-threo-isocitrate  (cytosol)
   Genes: (CP000802_1_0122) or (CP000802_1_1380) or (CP000802_1_0822)

8. isocitrate dehydrogenase, NADP-dependent
   D-threo-isocitrate + NADP+ ⇌ 2-oxoglutarate + CO2 + NADPH  (cytosol)
   Genes: CP000802_1_1251

9. formate acetyltransferase
   acetyl-CoA + formate ⇌ pyruvate + CoA  (cytosol)
   Genes: (CP000802_1_3301) or (CP000802_1_1006) or (CP000802_1_2727) or (CP000802_1_4184) or (CP000802_1_0878)

10. D-lactate dehydrogenase
   (R)-lactate + NAD+ ⇌ pyruvate + NADH + H+  (cytosol)
   Genes: (CP000802_1_1462) or (CP000802_1_2258)

11. formate hydrogenlyase
   H+ + formate → CO2 + H2  (cytosol)
   Genes: (CP000802_1_2850) or (CP000802_1_2851) or (CP000802_1_2848) or (CP000802_1_2849) or (CP000802_1_2846) or (CP000802_1_2847)

12. fumarate hydratase
   (S)-malate ⇌ H2O + fumarate  (cytosol)
   Genes: (CP000802_1_1678) or (CP000802_1_1679) or (CP000802_1_4362)

13. fumarate reductase, D subunit
   a menaquinol + fumarate ⇌ a menaquinone + succinate  (cytosol)
   Genes: (CP000802_1_4397) or (CP000802_1_4394) or (CP000802_1_4395) or (CP000802_1_4396)

14. malate/L-lactate dehydrogenase
   (S)-malate + NAD+ ⇌ oxaloacetate + NADH + H+  (cytosol)
   Genes: (CP000802_1_0853) or (CP000802_1_2338) or (CP000802_1_1557) or (CP000802_1_3427) or (CP000802_1_3782)

15. phosphoenolpyruvate carboxylase
   phosphoenolpyruvate + hydrogencarbonate → phosphate + oxaloacetate  (cytosol)
   Genes: CP000802_1_4189

16. pyruvate kinase I
   H+ + phosphoenolpyruvate + ADP → pyruvate + ATP  (cytosol)
   Genes: (CP000802_1_1749) or (CP000802_1_1941)

Subsystem: mixed acid fermentation